One subsystem of Lactobacillus reuteri strain 103o (Tjmoutinho/Lactobacillus), a genome-scale metabolic model of Limosilactobacillus reuteri: 3 reactions and 2 genes.
The model file names no subsystems; reactions are grouped by the subsystem or pathway that their identifiers have in BiGG, VMH, KEGG or MetaCyc, so a group may be only a fragment of its pathway.

reaction | equation | compartment | EC | gene rule | PMID
rxn03366 | H2O + NADP + 5-(2'-Formylethyl)-4,6-dihydroxypicolinate ⇌ NADPH + 2 H+ + 5-(2'-Carboxyethyl)-4,6-dihydroxypicolinate | cytosol | 1.2.1.- | 1598_._346_._peg_._722 | -
rxn03365 | H2O + NAD + 5-(2'-Formylethyl)-4,6-dihydroxypicolinate ⇌ NADH + 2 H+ + 5-(2'-Carboxyethyl)-4,6-dihydroxypicolinate | cytosol | 1.2.1.- | 1598_._346_._peg_._722 | -
Indole-3-acetamide amidohydrolase | H2O + Indole-3-acetamide → NH3 + Indoleacetate | cytosol | 3.5.1.4 | 1598_._346_._peg_._324 | -

Subsystem: Tryptophan metabolism